Pantothenate and CoA biosynthesis in Streptococcus mitis
Subsystem of 28037.212 (emmamglass/ProbioticsAndWomensHealth), a genome-scale metabolic model of Streptococcus mitis. It holds 13 reactions and 11 genes.
The model file names no subsystems; reactions are grouped by the subsystem or pathway that their identifiers have in BiGG, VMH, KEGG or MetaCyc, so a group may be only a fragment of its pathway.
Identifiers like spn:SP_0446 are KEGG genes, often of other species, which seem to stand in for this genome's matching genes.

1. Acetolactate Synthase, EC 2.2.1.6
   2 Pyruvate + H+ → CO2 + ALCTT  (cytosol)
   Genes: spn:SP_0446 or smb:smi_1825

2. 2,3-Dihydroxy-3-Methylbutanoate:Nadp+ Oxidoreductase (Isomerizing), EC 1.1.1.86
   NADPH + H+ + ALCTT ⇌ NADP + 2,3-Dihydroxy-isovalerate  (cytosol)
   Genes: smb:smi_1823

3. 2,3-Dihydroxy-3-methylbutanoate hydro-lyase, EC 4.2.1.9
   2,3-Dihydroxy-isovalerate → H2O + 3-Methyl-2-oxobutanoate  (cytosol)
   Genes: snd:MYY_2047

4. ATP:pantothenate 4'-phosphotransferase, EC 2.7.1.33, 2.7.1.34
   Pantetheine + ATP ⇌ Phosphopantetheine + ADP + H+  (cytosol)
   Genes: smb:smi_0883

5. Pantetheine-Phosphate Adenylyltransferase, EC 2.7.7.3
   ATP + Phosphopantetheine → PPi + Dephospho-CoA  (cytosol)
   Genes: smb:smi_0315

6. Dephospho-Coa Kinase, EC 2.7.1.24
   Dephospho-CoA + ATP → ADP + CoA + H+  (cytosol)
   Genes: snb:SP670_1348

7. ATP:pantothenate 4'-phosphotransferase, EC 2.7.1.33
   N-Pantothenoylcysteine + ATP ⇌ (R)-4'-Phosphopantothenoyl-L-cysteine + ADP + H+  (cytosol)
   Genes: smb:smi_0883

8. N-[(R)-4'-Phosphopantothenoyl]-L-cysteine carboxy-lyase, EC 4.1.1.36
   (R)-4'-Phosphopantothenoyl-L-cysteine + H+ → CO2 + Phosphopantetheine  (cytosol)
   Genes: std:SPPN_05965

9. CoA:apo-[acyl-carrier-protein] pantetheinephosphotransferase, EC 2.7.8.-, 2.7.8.7
   apo-ACP + CoA ⇌ Adenosine 3-5-bisphosphate + ACP  (cytosol)
   Genes: spnn:T308_07750

10. (R)-Pantoate:NADP+ 2-oxidoreductase, EC 1.1.1.169
   Pantoate + NADP ⇌ 2-Dehydropantoate + NADPH + H+  (cytosol)
   Genes: sdz:Asd1617_00381

11. ATP:pantothenate 4-phosphotransferase
   PAN [extracellular] + H2O [cytosol] + ATP [cytosol] → ADP [cytosol] + Phosphate [cytosol] + H+ [cytosol] + PAN [cytosol]

12. ATP:pantothenate 4'-phosphotransferase, EC 2.7.1.33
   PAN + ATP ⇌ 4-phosphopantothenate + ADP + H+  (cytosol)
   Genes: smb:smi_0883

13. (R)-4'-Phosphopantothenate:L-Cysteine Ligase, EC 6.3.2.5
   4-phosphopantothenate + CTP + L-Cysteine → CMP + PPi + 2 H+ + (R)-4'-Phosphopantothenoyl-L-cysteine  (cytosol)
   Genes: sgw:D7D53_03800